One subsystem of Lactobacillus hokkaidonensis JCM 18461 (Tjmoutinho/Lactobacillus), a genome-scale metabolic model of Paucilactobacillus hokkaidonensis JCM 18461: 3 reactions and 1 gene.
The model file names no subsystems; reactions are grouped by the subsystem or pathway that their identifiers have in BiGG, VMH, KEGG or MetaCyc, so a group may be only a fragment of its pathway.

- NAD + 3-Hydroxy-OPC8-CoA <=> NADH + H+ + 3-Oxo-OPC8-CoA in the cytosol. rxn07680 (EC 1.1.1.211, 1.1.1.35), encoded by 1291742_._4_._peg_._190.
- NAD + 3-Hydroxy-OPC4-CoA <=> NADH + H+ + 3-Oxo-OPC4-CoA in the cytosol. rxn07688 (EC 1.1.1.211, 1.1.1.35), encoded by 1291742_._4_._peg_._190.
- NAD + 3-Hydroxy-OPC6-CoA <=> NADH + H+ + 3-Oxo-OPC6-CoA in the cytosol. rxn07684 (EC 1.1.1.211, 1.1.1.35), encoded by 1291742_._4_._peg_._190.

Subsystem: alpha-Linolenic acid metabolism